Inorganic Ion Transport and Metabolism in an organism or community that the file does not name
Subsystem of GCF_000311745_Av (hariszaf/metabolic_toy_model), a genome-scale metabolic model of an organism or community that the file does not name. It holds 20 reactions and 10 genes.
The model file names no subsystems; reactions are grouped by the subsystem or pathway that their identifiers have in BiGG, VMH, KEGG or MetaCyc, so a group may be only a fragment of its pathway.

- Cadmium [periplasm] -> Cadmium [cytosol]. Cadmium (+2) transport in via permease (no H+), no gene assigned. Rhea 28707, 28708; MetaNetX MNXR96499.
- ATP [cytosol] + Copper [cytosol] + H2O [cytosol] -> ADP [cytosol] + Copper [periplasm] + H+ [cytosol] + Phosphate [cytosol]. Copper (Cu+2) ABC transporter (periplasm) (EC 3.6.3.4), no gene assigned. Rhea 10376, 10377; MetaNetX MNXR96950.
- Hydrogen sulfide + 2 O2 -> 2 H+ + Sulfate in the cytosol. Hydrogen sulfide oxidation, spontaneous (no gene). MetaNetX MNXR100493.
- ATP [cytosol] + H2O [cytosol] + Magnesium [periplasm] -> ADP [cytosol] + H+ [cytosol] + Magnesium [cytosol] + Phosphate [cytosol]. Magnesium (Mg+2) ABC transporter (ubtake, periplasm) (EC 3.6.3.2), encoded by NZ_HE978532_1_202. Rhea 10260, 10261; MetaNetX MNXR101505.
- ATP [cytosol] + H2O [cytosol] + Manganese [periplasm] -> ADP [cytosol] + H+ [cytosol] + Manganese [cytosol] + Phosphate [cytosol]. Manganese Mn2 transport via ABC system periplasm (EC 3.6.3.35), encoded by NZ_HE978531_1_842. Rhea 17365, 17366; MetaNetX MNXR101680.
- Nitrous oxide [periplasm] <-> Nitrous oxide [cytosol]. Nitrious oxide transport (diffusion), spontaneous (no gene). MetaNetX MNXR101797.
- H+ [periplasm] + Sodium [cytosol] -> H+ [cytosol] + Sodium [periplasm]. Sodium transport out via proton antiport (cytoplasm to periplasm), encoded by NZ_HE978532_1_129. Rhea 29419, 29420; MetaNetX MNXR101803.
- Ammonium [periplasm] <-> Ammonium [cytosol]. Ammonia reversible transport (periplasm), spontaneous (no gene). Rhea 28747, 28748; MetaNetX MNXR101950.
- O2 [periplasm] <-> O2 [cytosol]. O2 transport via diffusion (periplasm), spontaneous (no gene). MetaNetX MNXR102090.
- ATP [cytosol] + H2O [cytosol] + Sulfate [periplasm] -> ADP [cytosol] + H+ [cytosol] + Phosphate [cytosol] + Sulfate [cytosol]. Sulfate transport via ABC system (periplasm) (EC 3.6.3.25), encoded by NZ_HE978531_1_767. Rhea 10192, 10193; MetaNetX MNXR104655.
- 2 Chloride [cytosol] + H+ [periplasm] -> 2 Chloride [periplasm] + H+ [cytosol]. Chloride transport out via proton antiport (2:1) (periplasm), encoded by NZ_HE978531_1_192. Rhea 29567, 29568; MetaNetX MNXR96796.
- Chloride [periplasm] -> Chloride [cytosol]. Chloride ion transport in via diffusion (periplasm), no gene assigned.
- ATP [cytosol] + Fe2+ [periplasm] + H2O [cytosol] -> ADP [cytosol] + Fe2+ [cytosol] + H+ [cytosol] + Phosphate [cytosol]. Iron (II) transport via ABC system (periplasm), encoded by NZ_HE978531_1_603. MetaNetX MNXR99504.
- Fe2+ [cytosol] + H+ [periplasm] -> Fe2+ [periplasm] + H+ [cytosol]. Iron (Fe+2) transport out via proton antiport (periplasm), no gene assigned. Rhea 29439, 29440; MetaNetX MNXR99506.
- H+ [periplasm] + Potassium [periplasm] -> H+ [cytosol] + Potassium [cytosol]. Potassium transport in via proton symport (periplasm), encoded by NZ_HE978531_1_1155. Rhea 28490, 28491; MetaNetX MNXR100951.
- H+ [periplasm] + Potassium [cytosol] -> H+ [cytosol] + Potassium [periplasm]. Potassium transport out via proton antiport (periplasm), no gene assigned. Rhea 29467, 29468; MetaNetX MNXR100939.
- H+ [periplasm] + Nickel [cytosol] -> H+ [cytosol] + Nickel [periplasm]. Nickle (Ni+2) transport out via proton antiport (periplasm), no gene assigned. MetaNetX MNXR101956.
- ATP [cytosol] + H2O [cytosol] + Nickel [periplasm] -> ADP [cytosol] + H+ [cytosol] + Nickel [cytosol] + Phosphate [cytosol]. Nickel transport via ABC system (uptake, periplasm) (EC 3.6.3.24), encoded by NZ_HE978531_1_682 or (NZ_HE978531_1_682 and NZ_HE978531_1_685). Rhea 15557, 15558; MetaNetX MNXR101959.
- ATP [cytosol] + H2O [cytosol] + Zinc [cytosol] -> ADP [cytosol] + H+ [cytosol] + Phosphate [cytosol] + Zinc [periplasm]. Zinc (Zn+2) ABC transporter, efflux (periplasm) (EC 3.6.3.5), encoded by NZ_HE978531_1_183. Rhea 20621, 20622; MetaNetX MNXR105277.
- ATP [cytosol] + H2O [cytosol] + Zinc [periplasm] -> ADP [cytosol] + H+ [cytosol] + Phosphate [cytosol] + Zinc [cytosol]. Zinc (Zn+2) transport via ABC system (periplasm) (EC 3.6.3.5), encoded by NZ_HE978531_1_842. Rhea 29795, 29796; MetaNetX MNXR105281.

Genes: NZ_HE978531_1_192, NZ_HE978531_1_603, NZ_HE978531_1_1155, NZ_HE978532_1_202, NZ_HE978531_1_842, NZ_HE978532_1_129, NZ_HE978531_1_682, NZ_HE978531_1_685, NZ_HE978531_1_767, NZ_HE978531_1_183